One subsystem of EMBL GEMs unicellular cyanobacterium SU3, a genome-scale metabolic model of unicellular cyanobacterium SU3: 6 reactions and 8 genes.
The model file names no subsystems; reactions are grouped by the subsystem or pathway that their identifiers have in BiGG, VMH, KEGG or MetaCyc, so a group may be only a fragment of its pathway.

- Fumarate + H2O <=> L-Malate in the cytosol. Fumarase (EC 4.2.1.2), encoded by WP_087589207.1.
- L-Malate + NAD+ <=> H+ + NADH + Oxaloacetate in the cytosol. Malate dehydrogenase (EC 1.1.1.37), encoded by WP_087591366.1 or WP_087591650.1.
- Acetyl-CoA + H2O + Oxaloacetate => Citrate + CoA + H+ in the cytosol. Citrate synthase (EC 2.3.3.3), encoded by WP_087592855.1.
- Citrate <=> Isocitrate in the cytosol. Aconitase (EC 4.2.1.3), encoded by WP_087591059.1.
- Isocitrate + NADP+ <=> 2-Oxoglutarate + CO2 + NADPH in the cytosol. Isocitrate dehydrogenase (NADP) (EC 1.1.1.42), encoded by WP_087589409.1.
- ATP + CoA + Succinate <=> ADP + Phosphate + Succinyl-CoA in the cytosol. Succinyl-CoA synthetase (ADP-forming) (EC 6.2.1.5), encoded by WP_087592684.1 and WP_087592685.1.

Genes: WP_087591059.1, WP_087592855.1, WP_087589207.1, WP_087589409.1, WP_087591366.1, WP_087591650.1, WP_087592684.1, WP_087592685.1

Subsystem: Citric Acid Cycle